Path2Models BMID000000142803: Glycolysis / Gluconeogenesis
Organism: Candidatus Kinetoplastibacterium desouzaii TCC079E
27 reactions and 22 genes.
The model assigns no subsystems; reactions are grouped by the KEGG pathway of their KEGG reaction, so a group may be only a fragment of its pathway. Arrows are two-way because the pipeline did not curate directions.

1. D-fructose-1,6-bisphosphate D-glyceraldehyde-3-phosphate-lyase (glycerone-phosphate-forming) (MNXR2184_i), EC 4.1.2.13
   D-fructofuranose 1,6-bisphosphate(4-) ⇌ D-glyceraldehyde 3-phosphate + glycerone phosphate  (intracellular)
   Genes: CDSE_0351

2. D-glyceraldehyde-3-phosphate:NAD+ oxidoreductase (phosphorylating) (MNXR2549_i), EC 1.2.1.12, 1.2.1.13, 1.2.1.59
   H(+) + NADH(2-) + 3-phosphonato-D-glyceroyl phosphate(4-) ⇌ D-glyceraldehyde 3-phosphate + NAD(+) + phosphate  (intracellular)
   Genes: CDSE_0347

3. D-glyceraldehyde-3-phosphate aldose-ketose-isomerase (MNXR5115_i), EC 5.3.1.1
   glycerone phosphate ⇌ D-glyceraldehyde 3-phosphate  (intracellular)
   Genes: CDSE_0797

4. D-glyceraldehyde-3-phosphate:NADP+ oxidoreductase (phosphorylating) (MNXR2550_i), EC 1.2.1.13, 1.2.1.59
   H(+) + 3-phosphonato-D-glyceroyl phosphate(4-) + NADPH ⇌ NADP(+) + D-glyceraldehyde 3-phosphate + phosphate  (intracellular)
   Genes: CDSE_0347

5. Ethanol:NADP+ oxidoreductase (MNXR649_i), EC 1.1.1.1, 1.1.1.184, 1.1.1.191, 1.1.1.2, 1.1.1.21, 1.1.1.215, 1.1.1.263, 1.1.1.265, 1.1.1.283, 1.1.1.71, 1.1.1.72, 1.1.1.79, 1.1.1.91
   H(+) + NADPH + acetaldehyde ⇌ ethanol + NADP(+)  (intracellular)
   Genes: CDSE_0605

6. ethanol:NAD+ oxidoreductase (MNXR648_i), EC 1.1.1.1, 1.1.1.6, 1.1.1.71, 1.1.1.78
   H(+) + NADH(2-) + acetaldehyde ⇌ ethanol + NAD(+)  (intracellular)
   Genes: CDSE_0605

7. ethanol:cytochrome c oxidoreductase (MNXR59803_i), EC 1.1.2.8
   2 H(+) + 2 ferrocytochrome c + acetaldehyde ⇌ 2 ferricytochrome c + ethanol  (intracellular)
   Genes: CDSE_0605

8. ethanol:cytochrome c oxidoreductase (MNXR61040_i), EC 1.1.2.7
   2 H(+) + 2 a reduced cytochrome cL + acetaldehyde ⇌ ethanol + 2 Cytochrome cL  (intracellular)
   Genes: CDSE_0605

9. (S)-Lactate:NAD+ oxidoreductase (MNXR3215_i), EC 1.1.1.27
   H(+) + NADH(2-) + pyruvate ⇌ (S)-lactate + NAD(+)  (intracellular)
   Genes: CDSE_0098

10. enzyme N6-(dihydrolipoyl)lysine:NAD+ oxidoreductase (MNXR60456_i), EC 1.8.1.4
   H(+) + NADH(2-) + Enzyme N6-(lipoyl)lysine ⇌ dihydrolipoylprotein + NAD(+)  (intracellular)
   Genes: CDSE_0549 or CDSE_0710 or CDSE_0712 or CDSE_0714 or CDSE_0547 or CDSE_0548

11. acetyl-CoA:enzyme N6-(dihydrolipoyl)lysine S-acetyltransferase (MNXR15075_i), EC 2.3.1.12
   dihydrolipoylprotein + acetyl-CoA(4-) ⇌ CoA + [Dihydrolipoyllysine-residue acetyltransferase] S-acetyldihydrolipoyllysine  (intracellular)
   Genes: CDSE_0548 or CDSE_0547 or CDSE_0549 or CDSE_0710

12. R03270 (MNXR59470_i), EC 1.2.4.1
   H(+) + [Dihydrolipoyllysine-residue acetyltransferase] S-acetyldihydrolipoyllysine + Thiamine diphosphate ⇌ 2-Hydroxyethyl-ThPP + Enzyme N6-(lipoyl)lysine  (intracellular)
   Genes: CDSE_0547 or CDSE_0548 or CDSE_0549 or CDSE_0710

13. pyruvate:thiamin diphosphate acetaldehydetransferase (decarboxylating) (MNXR59103_i), EC 1.2.4.1, 2.2.1.6, 4.1.1.1
   H(+) + H(+) + pyruvate + Thiamine diphosphate ⇌ CO(2) + 2-Hydroxyethyl-ThPP  (intracellular)
   Genes: CDSE_0547 or CDSE_0804 or CDSE_0805 or CDSE_0548 or CDSE_0549 or CDSE_0710

14. pyruvate:ferredoxin 2-oxidoreductase (CoA-acetylating) (MNXR56605_i), EC 1.2.7.-, 1.2.7.1
   H(+) + CO(2) + reduced ferredoxin + acetyl-CoA(4-) ⇌ CoA + oxidized ferredoxin + pyruvate  (intracellular)
   Genes: CDSE_0547 or CDSE_0548 or CDSE_0549 or CDSE_0710

15. ATP:pyruvate 2-O-phosphotransferase (MNXR4545_i), EC 2.7.1.40
   pyruvate + ATP ⇌ H(+) + ADP + phosphoenolpyruvate  (intracellular)
   Genes: CDSE_0659 or CDSE_0585

16. 2-phospho-D-glycerate hydro-lyase (phosphoenolpyruvate-forming) (MNXR1898_i), EC 4.2.1.11
   H2O + phosphoenolpyruvate ⇌ 2-phospho-D-glycerate  (intracellular)
   Genes: CDSE_0718

17. 2-Phospho-D-glycerate 2,3-phosphomutase (MNXR4195_i), EC 5.4.2.1, 5.4.2.4
   3-phospho-D-glycerate ⇌ 2-phospho-D-glycerate  (intracellular)
   Genes: CDSE_0066

18. ATP:oxaloacetate carboxy-lyase (transphosphorylating;phosphoenolpyruvate-forming) (MNXR4383_i), EC 4.1.1.49
   CO(2) + ADP + phosphoenolpyruvate ⇌ ATP + oxaloacetate  (intracellular)
   Genes: CDSE_0288

19. GTP:oxaloacetate carboxy-lyase (adding GTP;phosphoenolpyruvate-forming) (MNXR55831_i), EC 4.1.1.32
   H(+) + oxaloacetate + GTP ⇌ CO(2) + GDP(2-) + phosphoenolpyruvate  (intracellular)
   Genes: CDSE_0288

20. ITP:oxaloacetate carboxy-lyase (adding ITP; phosphoenolpyruvate-forming) (MNXR57656_i), EC 4.1.1.32, 4.1.1.49
   H(+) + CO(2) + phosphoenolpyruvate + IDP ⇌ ITP(3-) + oxaloacetate  (intracellular)
   Genes: CDSE_0288

21. D-Fructose-1,6-bisphosphate 1-phosphohydrolase (MNXR39683_i), EC 3.1.3.11
   H2O + D-fructofuranose 1,6-bisphosphate(4-) ⇌ beta-D-fructofuranose 6-phosphate(2-) + phosphate  (intracellular)
   Genes: CDSE_0624

22. ATP:D-fructose-6-phosphate 1-phosphotransferase (MNXR39694_i), EC 2.7.1.11
   H(+) + D-fructofuranose 1,6-bisphosphate(4-) + ADP ⇌ ATP + beta-D-fructofuranose 6-phosphate(2-)  (intracellular)
   Genes: CDSE_0624

23. ADP:D-fructose-6-phosphate 1-phosphotransferase (MNXR39702_i), EC 2.7.1.146
   H(+) + AMP + D-fructofuranose 1,6-bisphosphate(4-) ⇌ ADP + beta-D-fructofuranose 6-phosphate(2-)  (intracellular)
   Genes: CDSE_0624

24. alpha-D-Glucose 1-phosphate 1,6-phosphomutase (MNXR34277_i), EC 5.4.2.10, 5.4.2.2, 5.4.2.5, 5.4.2.6, 5.4.2.8
   alpha-D-glucose 6-phosphate(2-) ⇌ alpha-D-glucose 1-phosphate(2-)  (intracellular)
   Genes: CDSE_0307

25. ATP:3-phospho-D-glycerate 1-phosphotransferase (MNXR4189_i), EC 2.7.2.3
   3-phosphonato-D-glyceroyl phosphate(4-) + ADP ⇌ 3-phospho-D-glycerate + ATP  (intracellular)
   Genes: CDSE_0348

26. Acetate:CoA ligase (AMP-forming) (MNXR453_i), EC 6.2.1.1
   diphosphate(3-) + AMP + acetyl-CoA(4-) ⇌ CoA + acetate + ATP  (intracellular)
   Genes: CDSE_0722

27. Acetate:CoA ligase (ADP-forming) (MNXR9724_i), EC 6.2.1.13
   CoA + acetate + ATP ⇌ acetyl-CoA(4-) + ADP + phosphate  (intracellular)
   Genes: CDSE_0722

Genes: CDSE_0351, CDSE_0605, CDSE_0547, CDSE_0804, CDSE_0805, CDSE_0548, CDSE_0549, CDSE_0710, CDSE_0098, CDSE_0718, CDSE_0066, CDSE_0347, CDSE_0797, CDSE_0624, CDSE_0307, CDSE_0712, CDSE_0714, CDSE_0348, CDSE_0722, CDSE_0659, CDSE_0585, CDSE_0288